One subsystem of Pseudomonas_aeruginosa_F22031_SEED_model (liaochen1988/Source_code_for_Pseudomonas_Metabolomics_Paper), a genome-scale metabolic model of Pseudomonas aeruginosa: 7 reactions and 8 genes.
The model file names no subsystems; reactions are grouped by the subsystem or pathway that their identifiers have in BiGG, VMH, KEGG or MetaCyc, so a group may be only a fragment of its pathway.

1. 4 aminobenzoate NADH oxygen oxidoreductase 1 hydroxylating decarboxylating, EC 1.14.13.27
   NADH + O2 + 2 H+ + ABEE <=> H2O + NAD + CO2 + p-Aminophenol  (cytosol_0)
   Genes: fig|287.6613.peg.2984 or fig|287.6613.peg.883

2. 4 aminobenzoate NADPH oxygen oxidoreductase 1 hydroxylating decarboxylating, EC 1.14.13.27
   NADPH + O2 + 2 H+ + ABEE <=> H2O + NADP + CO2 + p-Aminophenol  (cytosol_0)
   Genes: fig|287.6613.peg.883 or fig|287.6613.peg.2984

3. Acylamide aminohydrolase, EC 3.5.1.4
   H2O + Benzamide => NH3 + Benzoate  (cytosol_0)
   Genes: fig|287.6613.peg.1726 or fig|287.6613.peg.1482 or fig|287.6613.peg.1207

4. rxn03721, EC 3.1.8.1
   H2O + DNTP <=> H+ + PNP + DETP  (cytosol_0)
   Genes: fig|287.6613.peg.3887

5. rxn03837, EC 3.1.8.1
   H2O + Paraoxon <=> H+ + PNP + Diethylphosphoric acid  (cytosol_0)
   Genes: fig|287.6613.peg.3887

6. 4-Nitrophenyl phosphate phosphohydrolase, EC 3.1.3.1, 3.1.3.2, 3.1.3.41
   H2O + 4-Nitrophenyl phosphate => Phosphate + PNP  (cytosol_0)
   Genes: fig|287.6613.peg.1802

7. 4 hydroxybenzoate carboxy lyase phenol forming, EC 4.1.1.61
   H+ + 4-Hydroxybenzoate <=> CO2 + Phenol  (cytosol_0)
   Genes: fig|287.6613.peg.5551

Subsystem: Aminobenzoate degradation